One subsystem of AGORA2 Raoultella ornithinolytica B6, a genome-scale metabolic model of Raoultella ornithinolytica B6, version 2.01: 34 reactions and 62 genes.

1. 6-phospho-beta-glucosidase, EC 3.2.1.86
   Water + Salicin 6-phosphate → 2-(Hydroxymethyl)phenol + D-Glucose 6-phosphate  (cytosol)
   Genes: BN1645_RS23985 or BN1645_RS12025 or BN1645_RS05815 or BN1645_RS13800 or BN1645_RS00450 or BN1645_RS01780
   MetaNetX MNXR68225

2. alpha-D-Glucose 6-phosphate ketol-isomerase, EC 5.3.1.9
   D-Glucose 6-phosphate ⇌ beta-D-glucose 6-phosphate  (cytosol)
   Genes: BN1645_RS18675 or BN1645_RS16305
   MetaNetX MNXR69084

3. beta-D-Glucose 6-phosphate ketol-isomerase, EC 5.3.1.9
   beta-D-glucose 6-phosphate ⇌ D-Fructose 6-phosphate  (cytosol)
   Genes: BN1645_RS16305 or BN1645_RS18675
   MetaNetX MNXR82946

4. Phosphofructokinase, EC 2.7.1.11
   ATP + D-Fructose 6-phosphate → ADP + D-Fructose 1,6-bisphosphate + proton  (cytosol)
   Genes: BN1645_RS04685 or (BN1645_RS19545 or BN1645_RS19720)
   MetaNetX MNXR102507

5. Fructose-Bisphosphate Aldolase, EC 4.1.2.13
   D-Fructose 1,6-bisphosphate ⇌ Dihydroxyacetone phosphate + Glyceraldehyde 3-phosphate  (cytosol)
   Genes: (BN1645_RS23870 or BN1645_RS14740) or BN1645_RS01940
   Rhea 14732; KEGG R01068; MetaNetX MNXR99459

6. Triose-Phosphate Isomerase, EC 5.3.1.1
   Dihydroxyacetone phosphate ⇌ Glyceraldehyde 3-phosphate  (cytosol)
   Genes: BN1645_RS17425 or BN1645_RS20570
   KEGG R01015; MetaNetX MNXR104918

7. Glyceraldehyde-3-Phosphate Dehydrogenase, EC 1.2.1.12, 1.2.1.59
   Glyceraldehyde 3-phosphate + Nicotinamide adenine dinucleotide + hydrogenphosphate ⇌ 3-Phospho-D-glyceroyl phosphate + proton + Nicotinamide adenine dinucleotide - reduced  (cytosol)
   Genes: BN1645_RS10060 or BN1645_RS04110 or BN1645_RS08460
   Rhea 10303; KEGG R01061; MetaNetX MNXR100040

8. Acylphosphatase, EC 3.6.1.7
   3-Phospho-D-glyceroyl phosphate + Water → 3-Phospho-D-glycerate + proton + hydrogenphosphate  (cytosol)
   Genes: BN1645_RS11270
   KEGG R01515; MetaNetX MNXR95410

9. Phosphoglycerate Kinase, EC 2.7.2.3
   3-Phospho-D-glycerate + ATP ⇌ 3-Phospho-D-glyceroyl phosphate + ADP  (cytosol)
   Genes: BN1645_RS23865
   Rhea 14804; KEGG R01512; MetaNetX MNXR102538

10. Phosphoglycerate Mutase, EC 5.4.2.1, 5.4.2.11, 5.4.2.12
   D-Glycerate 2-phosphate ⇌ 3-Phospho-D-glycerate  (cytosol)
   Genes: (BN1645_RS16455 or BN1645_RS10250 or BN1645_RS12550 or BN1645_RS17135) or BN1645_RS20775
   Rhea 15904; KEGG R01518; MetaNetX MNXR102547

11. Fructose-Bisphosphatase, EC 3.1.3.11
   D-Fructose 1,6-bisphosphate + Water → D-Fructose 6-phosphate + hydrogenphosphate  (cytosol)
   Genes: (BN1645_RS23845 or BN1645_RS20590) or BN1645_RS17650
   MetaNetX MNXR99465

12. Glucose-6-Phosphate Isomerase, EC 5.3.1.9
   D-Glucose 6-phosphate ⇌ D-Fructose 6-phosphate  (cytosol)
   Genes: BN1645_RS16305 or BN1645_RS18675
   MetaNetX MNXR102535

13. Phosphoglucomutase, EC 5.4.2.2, 5.4.2.5, 5.4.2.8
   D-Glucose 1-phosphate ⇌ D-Glucose 6-phosphate  (cytosol)
   Genes: BN1645_RS08960 or BN1645_RS12780
   KEGG R08639; MetaNetX MNXR102548

14. Salicin 6 phosphate glucohydrolase, EC 3.2.1.86
   Water + Salicin 6-phosphate → 2-(Hydroxymethyl)phenol + beta-D-glucose 6-phosphate  (cytosol)
   Genes: BN1645_RS25090 or (BN1645_RS13800 or BN1645_RS00450 or BN1645_RS01780 or BN1645_RS05815 or BN1645_RS23985 or BN1645_RS12025)
   MetaNetX MNXR54928

15. Arbutin 6-phosphate glucohydrolase, EC 3.2.1.86
   Arbutin 6-phosphate + Water → D-Glucose 6-phosphate + Hydroquinone  (cytosol)
   Genes: BN1645_RS05815 or BN1645_RS12025 or BN1645_RS23985 or BN1645_RS13800 or BN1645_RS01780 or BN1645_RS00450
   MetaNetX MNXR80352

16. Arbutin 6-phosphate glucohydrolase, EC 3.2.1.86
   Arbutin 6-phosphate + Water → beta-D-glucose 6-phosphate + Hydroquinone  (cytosol)
   Genes: BN1645_RS25090 or (BN1645_RS13800 or BN1645_RS01780 or BN1645_RS00450 or BN1645_RS05815 or BN1645_RS12025 or BN1645_RS23985)
   MetaNetX MNXR79708

17. alcohol dehydrogenase (ethanol), EC 1.1.1.1, 1.1.1.71
   Ethanol + Nicotinamide adenine dinucleotide ⇌ Acetaldehyde + proton + Nicotinamide adenine dinucleotide - reduced  (cytosol)
   Genes: BN1645_RS08240 or BN1645_RS21230 or BN1645_RS09135 or BN1645_RS17365 or BN1645_RS20485 or BN1645_RS07815 or BN1645_RS04615
   Rhea 25293; KEGG R00754; MetaNetX MNXR95725

18. Aldehyde Dehydrogenase (Acetaldehyde, NAD), EC 1.2.1.3, 1.2.1.5
   Acetaldehyde + Water + Nicotinamide adenine dinucleotide → Acetate + 2 proton + Nicotinamide adenine dinucleotide - reduced  (cytosol)
   Genes: BN1645_RS13680 or BN1645_RS23435 or BN1645_RS01145 or BN1645_RS23810 or BN1645_RS25395 or BN1645_RS12855 or BN1645_RS02450
   Rhea 25297; KEGG R00710; MetaNetX MNXR95749

19. Acetyl Coenzyme A Synthetase, EC 6.2.1.1
   Acetate + ATP + Coenzyme A → Acetyl-CoA + AMP + Diphosphate  (cytosol)
   Genes: BN1645_RS18405
   Rhea 23179; KEGG R00235; MetaNetX MNXR95413

20. pyruvate dehydrogenase (dihydrolipoamide) reversible, EC 2.3.1.12
   S-Acetyldihydrolipoamide + Coenzyme A ⇌ Acetyl-CoA + dihydrolipoamide  (cytosol)
   Genes: BN1645_RS15865
   MetaNetX MNXR55828

21. Thiamin diphosphate carboxylase
   Acetaldehyde + Thiamine diphosphate ⇌ Hydroxy ethyl Thiamin diphosphate  (cytosol)
   Genes: BN1645_RS00770
   MetaNetX MNXR73687

22. 6-phospho-beta-glucosidase, EC 3.2.1.86
   6-Phospho-beta-D-glucosyl-(1,4)-D-glucose + Water → D-Glucose 6-phosphate + D-glucose  (cytosol)
   Genes: BN1645_RS01780 or BN1645_RS00450 or BN1645_RS13800 or BN1645_RS23985 or BN1645_RS12025 or BN1645_RS05815
   MetaNetX MNXR93692

23. aldose 1-epimerase (glucose), reversible, EC 5.1.3.3
   beta D-glucose ⇌ D-glucose  (cytosol)
   Genes: BN1645_RS12545
   MetaNetX MNXR93728

24. Hexokinase (D-Glucose:ATP), EC 2.7.1.1, 2.7.1.2
   ATP + D-glucose → ADP + D-Glucose 6-phosphate + proton  (cytosol)
   Genes: BN1645_RS00780 or BN1645_RS19690
   Rhea 17828; KEGG R00299; MetaNetX MNXR100612

25. Enolase, EC 4.2.1.11
   D-Glycerate 2-phosphate ⇌ Water + Phosphoenolpyruvate  (cytosol)
   Genes: BN1645_RS24810
   Rhea 10167; KEGG R00658; MetaNetX MNXR97932

26. Pyruvate Kinase, EC 2.7.1.40
   ADP + proton + Phosphoenolpyruvate → ATP + Pyruvate  (cytosol)
   Genes: BN1645_RS03510 or BN1645_RS04880
   Rhea 18160; KEGG R00200; MetaNetX MNXR103371

27. L-Lactate Dehydrogenase, EC 1.1.1.27
   L-lactate + Nicotinamide adenine dinucleotide ⇌ proton + Nicotinamide adenine dinucleotide - reduced + Pyruvate  (cytosol)
   Genes: BN1645_RS07070 or BN1645_RS20810
   Rhea 23447; KEGG R00703; MetaNetX MNXR101040

28. phosphoenolpyruvate synthase, EC 2.7.9.2
   ATP + Water + Pyruvate → AMP + 2 proton + Phosphoenolpyruvate + hydrogenphosphate  (cytosol)
   Genes: BN1645_RS04805
   MetaNetX MNXR4414

29. fructose-1-phosphate kinase, EC 2.7.1.56
   ATP + D-Fructose 1-phosphate → ADP + D-Fructose 1,6-bisphosphate + proton  (cytosol)
   Genes: unknown gene and BN1645_RS01645
   MetaNetX MNXR2301

30. Glucose-1-phosphatase, irreversible
   D-Glucose 1-phosphate + Water → D-glucose + hydrogenphosphate  (cytosol)
   Genes: BN1645_RS10940

31. glucose-1-phosphate adenylyltransferase, EC 2.7.7.27
   ATP + D-Glucose 1-phosphate + proton → ADP alpha-D-glucoside(2-) + Diphosphate  (cytosol)
   Genes: unknown gene and (BN1645_RS08975 or BN1645_RS21665)
   MetaNetX MNXR33815

32. ATPD-glucose 6-phosphotransferase, EC 2.7.1.1
   ATP + beta D-glucose → ADP + beta-D-glucose 6-phosphate + proton  (cytosol)
   Genes: BN1645_RS19690 or BN1645_RS00780
   MetaNetX MNXR5673

33. Phosphofructokinase, EC 2.7.1.11
   ATP + D-Tagatose 6-phosphate → ADP + proton + D-Tagatose 1,6-biphosphate  (cytosol)
   Genes: (unknown gene and BN1645_RS01645) or (BN1645_RS19720 or BN1645_RS19545)
   MetaNetX MNXR4173

34. D-Glyceraldehyde:NAD+ Oxidoreductase Ec:1.2.1.3
   D-Glyceraldehyde + Water + Nicotinamide adenine dinucleotide ⇌ D-glycerate + 2 proton + Nicotinamide adenine dinucleotide - reduced  (cytosol)
   Genes: BN1645_RS12855 or BN1645_RS02450 or BN1645_RS23810 or BN1645_RS25395 or BN1645_RS01145 or BN1645_RS23435 or BN1645_RS13680
   MetaNetX MNXR2740

Genes: BN1645_RS23985, BN1645_RS12025, BN1645_RS05815, BN1645_RS13800, BN1645_RS00450, BN1645_RS01780, BN1645_RS25090, BN1645_RS18405, BN1645_RS11270, BN1645_RS08240, BN1645_RS21230, BN1645_RS09135, BN1645_RS17365, BN1645_RS20485, BN1645_RS07815, BN1645_RS04615, BN1645_RS13680, BN1645_RS23435, BN1645_RS01145, BN1645_RS23810, BN1645_RS25395, BN1645_RS12855, BN1645_RS02450, BN1645_RS24810, BN1645_RS23870, BN1645_RS14740, BN1645_RS01940, BN1645_RS23845, BN1645_RS20590, BN1645_RS17650, BN1645_RS01645, BN1645_RS10940, BN1645_RS18675, BN1645_RS16305, BN1645_RS12545, BN1645_RS10060, BN1645_RS04110, BN1645_RS08460, BN1645_RS08975, BN1645_RS21665, BN1645_RS00780, BN1645_RS19690, BN1645_RS07070, BN1645_RS20810, BN1645_RS15865, BN1645_RS04685, BN1645_RS19545, BN1645_RS19720, BN1645_RS23865, BN1645_RS16455, BN1645_RS10250, BN1645_RS12550, BN1645_RS17135, BN1645_RS20775, BN1645_RS08960, BN1645_RS12780, BN1645_RS04805, BN1645_RS03510, BN1645_RS04880, BN1645_RS00770, BN1645_RS17425, BN1645_RS20570

Subsystem: Glycolysis/gluconeogenesis